# Cardiolipin Biosynthesis CL(10:0(3-OH)/10:0(3-OH)/10:0(3-OH)/10:0(3-OH)) (SMP0669998)

Organism: Escherichia coli (strain SE11)
Category: Metabolite Pathway / Metabolic
Propagated by homology from SMP0631290

## Summary
Phospholipids are membrane components in E. coli. The major phospholipids of E. coli are phosphatidylethanolamine, phosphatidylglycerol, and cardiolipin. All phospholipids contain sn-glycerol-3-phosphate esterified with fatty acids at the sn-1 and sn-2 positions. The reaction starts from a glycerone phosphate (dihydroxyacetone phosphate) produced in glycolysis. The glycerone phosphate is transformed into an sn-glycerol 3-phosphate (glycerol 3 phosphate) by NADPH-driven glycerol-3-phosphate dehydrogenase. sn-Glycerol 3-phosphate is transformed to a 1-acyl-sn-glycerol 3-phosphate (lysophosphatidic acid). This can be achieved by an sn-glycerol-3-phosphate acyltransferase that interacts either with a long-chain acyl-CoA or with an acyl-[acp]. The 1-acyl-sn-glycerol 3-phosphate is transformed into a 1,2-diacyl-sn-glycerol 3-phosphate (phosphatidic acid) through a 1-acylglycerol-3-phosphate O-acyltransferase. This compound is then converted into a CPD-diacylglycerol through a CTP phosphatidate cytididyltransferase. CPD-diacylglycerol can be transformed either into an L-1-phosphatidylserine or an L-1-phosphatidylglycerol-phosphate through a phosphatidylserine synthase or a phosphatidylglycerophosphate synthase, respectively. The L-1-phosphatidylserine transforms into L-1-phosphatidylethanolamine through a phosphatidylserine decarboxylase. On the other hand, L-1-phosphatidylglycerol-phosphate gets transformed into an L-1-phosphatidyl-glycerol through a phosphatidylglycerophosphatase. These 2 products combine to produce a cardiolipin and an ethanolamine. The L-1 phosphatidyl-glycerol can also interact with cardiolipin synthase resulting in a glycerol and a cardiolipin.